Pathway: Galactose metabolism - Klebsiella pneumoniae subsp. pneumoniae KPNIH24
KEGG pathway kph00052
Organism: Klebsiella pneumoniae subsp. pneumoniae KPNIH24 (Prokaryotes > Bacteria > Enterobacteria > Klebsiella)
Derived from the reference map by orthology, which does not show that the pathway is active here.
Class: Metabolism > Carbohydrate metabolism

## Galactose degradation, Leloir pathway, galactose => alpha-D-glucose-1P (module M00632, complete in this genome)
1. D-Galactose <=> alpha-D-Galactose (R10619, EC 5.1.3.3). Catalysed by aldose 1-epimerase: galM (KPNIH24_20800).
2. alpha-D-Galactose => alpha-D-Galactose 1-phosphate. ATP + alpha-D-Galactose <=> ADP + alpha-D-Galactose 1-phosphate (R01092, EC 2.7.1.6). Catalysed by galactokinase: KPNIH24_20795.
3. alpha-D-Galactose 1-phosphate + UDP-glucose <=> UDP-alpha-D-galactose + D-Glucose 1-phosphate. UDP-glucose + alpha-D-Galactose 1-phosphate <=> D-Glucose 1-phosphate + UDP-alpha-D-galactose (R00955, EC 2.7.7.12). Catalysed by UDPglucose--hexose-1-phosphate uridylyltransferase: KPNIH24_20790.
4. UDP-alpha-D-galactose <=> UDP-glucose. UDP-glucose <=> UDP-alpha-D-galactose (R00291, EC 5.1.3.2). Catalysed by UDP-glucose 4-epimerase: KPNIH24_20785.

## Galactonate degradation, De Ley-Doudoroff pathway, galactonate => glycerate-3P (module M00552, complete in this genome)
1. D-Galactonate => 2-Dehydro-3-deoxy-D-galactonate. D-Galactonate <=> 2-Dehydro-3-deoxy-D-galactonate + H2O (R03033, EC 4.2.1.6). Catalysed by galactonate dehydratase: KPNIH24_26195.
2. 2-Dehydro-3-deoxy-D-galactonate => 2-Dehydro-3-deoxy-6-phospho-D-galactonate. ATP + 2-Dehydro-3-deoxy-D-galactonate <=> ADP + 2-Dehydro-3-deoxy-6-phospho-D-galactonate (R03387, EC 2.7.1.58). Catalysed by 2-dehydro-3-deoxygalactonokinase: KPNIH24_26205, KPNIH24_03315.
3. 2-Dehydro-3-deoxy-6-phospho-D-galactonate => D-Glyceraldehyde 3-phosphate. 2-Dehydro-3-deoxy-6-phospho-D-galactonate <=> Pyruvate + D-Glyceraldehyde 3-phosphate (R01064, EC 4.1.2.21). Catalysed by 2-dehydro-3-deoxyphosphogalactonate aldolase: KPNIH24_26200, KPNIH24_03320.
4. D-Glyceraldehyde 3-phosphate => 3-Phospho-D-glyceroyl phosphate. D-Glyceraldehyde 3-phosphate + Orthophosphate + NAD+ <=> 3-Phospho-D-glyceroyl phosphate + NADH + H+ (R01061, EC 1.2.1.12). Catalysed by glyceraldehyde 3-phosphate dehydrogenase (phosphorylating): KPNIH24_15050, KPNIH24_16195, KPNIH24_18195.
5. 3-Phospho-D-glyceroyl phosphate => 3-Phospho-D-glycerate. ATP + 3-Phospho-D-glycerate <=> ADP + 3-Phospho-D-glyceroyl phosphate (R01512, EC 2.7.2.3). Catalysed by phosphoglycerate kinase: KPNIH24_06775.

## Further reactions
UDP-alpha-D-galactose <=> UDP-alpha-D-galactofuranose (R00505, EC 5.4.99.9). Catalysed by UDP-galactopyranose mutase: KPNIH24_10865.
D-Tagatose <=> D-Tagatose 6-phosphate. ATP + D-Tagatose <=> ADP + D-Tagatose 6-phosphate (R02927, EC 2.7.1.101). Catalysed by tagatose kinase: KPNIH24_05510.
D-Tagatose 6-phosphate <=> D-Tagatose 1,6-bisphosphate. D-Tagatose 6-phosphate + ATP <=> D-Tagatose 1,6-bisphosphate + ADP (R03236, EC 2.7.1.11). Catalysed by 6-phosphofructokinase 1: KPNIH24_00235, KPNIH24_00390; 6-phosphofructokinase 2: KPNIH24_12605.
D-Tagatose 1,6-bisphosphate <=> Glycerone phosphate + D-Glyceraldehyde 3-phosphate (R01069, EC 4.1.2.40). Catalysed by tagatose 1,6-diphosphate aldolase GatY/KbaY: kbaY (KPNIH24_05500); D-tagatose-1,6-bisphosphate aldolase subunit GatZ/KbaZ: KPNIH24_05480.
D-Tagatose 6-phosphate <=> D-Tagatose 1,6-bisphosphate. CTP + D-Tagatose 6-phosphate <=> CDP + D-Tagatose 1,6-bisphosphate (R03237, EC 2.7.1.11). Catalysed by 6-phosphofructokinase 1: KPNIH24_00235, KPNIH24_00390; 6-phosphofructokinase 2: KPNIH24_12605.
D-Tagatose 6-phosphate <=> D-Tagatose 1,6-bisphosphate. UTP + D-Tagatose 6-phosphate <=> UDP + D-Tagatose 1,6-bisphosphate (R03238, EC 2.7.1.11). Catalysed by 6-phosphofructokinase 1: KPNIH24_00235, KPNIH24_00390; 6-phosphofructokinase 2: KPNIH24_12605.
D-Tagatose 6-phosphate <=> D-Tagatose 1,6-bisphosphate. ITP + D-Tagatose 6-phosphate <=> IDP + D-Tagatose 1,6-bisphosphate (R03239, EC 2.7.1.11). Catalysed by 6-phosphofructokinase 1: KPNIH24_00235, KPNIH24_00390; 6-phosphofructokinase 2: KPNIH24_12605.
Galactitol => Galactitol 1-phosphate. Galactitol + Protein N(pi)-phospho-L-histidine <=> Galactitol 1-phosphate + Protein histidine (R05570, EC 2.7.1.200). Catalysed by galactitol PTS system EIIA component: KPNIH24_05475; galactitol PTS system EIIB component: KPNIH24_05470; galactitol PTS system EIIC component: KPNIH24_05465, gatC (KPNIH24_23845).
Galactitol 1-phosphate => D-Tagatose 6-phosphate. Galactitol 1-phosphate + NAD+ <=> D-Tagatose 6-phosphate + NADH + H+ (R05571, EC 1.1.1.251). Catalysed by galactitol-1-phosphate 5-dehydrogenase: KPNIH24_05460.
Lactose => alpha-D-Glucose + D-Galactose. Lactose + H2O <=> alpha-D-Glucose + D-Galactose (R01678, EC 3.2.1.23). Catalysed by beta-galactosidase: lacZ (KPNIH24_27260), lacZ (KPNIH24_15630).
alpha-D-Glucose <=> alpha-D-Glucose 6-phosphate. ATP + alpha-D-Glucose <=> ADP + alpha-D-Glucose 6-phosphate (R01786, EC 2.7.1.2). Catalysed by glucokinase: glk (KPNIH24_09635).
Galactan => D-Galactose. Galactan + H2O <=> D-Galactose + Galactan (R01105, EC 3.2.1.23). Catalysed by beta-galactosidase: lacZ; beta-galactosidase: KPNIH24_22930.
alpha-D-Galactosyl-(1->3)-1D-myo-inositol <=> D-Galactose + myo-Inositol. alpha-D-Galactosyl-(1->3)-1D-myo-inositol + H2O <=> myo-Inositol + D-Galactose (R01194, EC 3.2.1.22). Catalysed by alpha-galactosidase: KPNIH24_01825; alpha-galactosidase: KPNIH24_00290.
Raffinose => Sucrose. Raffinose + H2O <=> D-Galactose + Sucrose (R01103, EC 3.2.1.22). Catalysed by alpha-galactosidase: KPNIH24_01825; alpha-galactosidase: KPNIH24_00290.
Sucrose => D-Glucose + D-Fructose. Sucrose + H2O <=> D-Fructose + D-Glucose (R00801, EC 3.2.1.20, 3.2.1.26). Catalysed by alpha-glucosidase: KPNIH24_23385, KPNIH24_20345; beta-fructofuranosidase: KPNIH24_22155, KPNIH24_07165.
Raffinose => Melibiose. Raffinose + H2O <=> Melibiose + D-Fructose (R02410, EC 3.2.1.26). Catalysed by beta-fructofuranosidase: KPNIH24_22155, KPNIH24_07165.
Melibiose => D-Galactose + D-Glucose. Melibiose + H2O <=> D-Galactose + D-Glucose (R01101, EC 3.2.1.22). Catalysed by alpha-galactosidase: KPNIH24_01825; alpha-galactosidase: KPNIH24_00290.
Stachyose => D-Galactose + Raffinose. Stachyose + H2O <=> Raffinose + D-Galactose (R03634, EC 3.2.1.22). Catalysed by alpha-galactosidase: KPNIH24_01825; alpha-galactosidase: KPNIH24_00290.
Stachyose => D-Gal alpha 1->6D-Gal alpha 1->6D-Glucose. Stachyose + H2O <=> D-Gal alpha 1->6D-Gal alpha 1->6D-Glucose + D-Fructose (R03635, EC 3.2.1.26). Catalysed by beta-fructofuranosidase: KPNIH24_22155, KPNIH24_07165.
D-Gal alpha 1->6D-Gal alpha 1->6D-Glucose => Melibiose + D-Galactose. D-Gal alpha 1->6D-Gal alpha 1->6D-Glucose + H2O <=> D-Galactose + Melibiose (R05549, EC 3.2.1.22). Catalysed by alpha-galactosidase: KPNIH24_01825; alpha-galactosidase: KPNIH24_00290.
D-Glucose 1-phosphate <=> UDP-glucose. UTP + D-Glucose 1-phosphate <=> Diphosphate + UDP-glucose (R00289, EC 2.7.7.9). Catalysed by UTP--glucose-1-phosphate uridylyltransferase: KPNIH24_12510, KPNIH24_10745.
D-Glucose 1-phosphate <=> alpha-D-Glucose 6-phosphate (R00959, EC 5.4.2.2). Catalysed by phosphoglucomutase: KPNIH24_21065.
3-beta-D-Galactosyl-sn-glycerol <=> Glycerol + D-Galactose. 3-beta-D-Galactosyl-sn-glycerol + H2O <=> D-Galactose + Glycerol (R01104, EC 3.2.1.22). Catalysed by alpha-galactosidase: KPNIH24_01825; alpha-galactosidase: KPNIH24_00290.
Epimelibiose <=> D-Mannose + D-Galactose. Epimelibiose + H2O <=> D-Mannose + D-Galactose (R01329, EC 3.2.1.22). Catalysed by alpha-galactosidase: KPNIH24_01825; alpha-galactosidase: KPNIH24_00290.
Melibiitol <=> D-Sorbitol + D-Galactose. Melibiitol + H2O <=> D-Sorbitol + D-Galactose (R02926, EC 3.2.1.22). Catalysed by alpha-galactosidase: KPNIH24_01825; alpha-galactosidase: KPNIH24_00290.

## Modules complete in this genome
Galactonate degradation, De Ley-Doudoroff pathway, galactonate => glycerate-3P (M00552)
Galactose degradation, Leloir pathway, galactose => alpha-D-glucose-1P (M00632)
UDP-Gal biosynthesis, Gal => UDP-Gal (M00554)
UDP-Galf biosynthesis, UDP-Glc => UDP-Galf (M01004)
